Glutamate metabolism in Moraxella catarrhalis O35E
Subsystem of AGORA2 Moraxella catarrhalis O35E, a genome-scale metabolic model of Moraxella catarrhalis O35E, version 2.01. It holds 8 reactions and 8 genes.
Reactions are grouped by the subsystem they have in other AGORA2 strains.

1. D-Glutamate hydro-lyase (cyclizing)
   D-Glutamate <-> 5-Oxo-D-proline + H2O  (cytoplasm)
   Genes: EA1_RS04025

2. glutamate racemase, EC 5.1.1.3
   D-Glutamate <-> L-glutamate  (cytoplasm)
   Genes: 857571.5.195.peg

3. L-Alanine Transaminase, EC 2.6.1.2
   2-Oxoglutarate + L-alanine <-> L-glutamate + Pyruvate  (cytoplasm)
   Genes: 857571.5.1093.peg

4. ATP:L-glutamate 1-phosphotransferase
   ATP + L-glutamate + H+ <-> ADP + L-Glutamyl 1-phosphate  (cytoplasm)
   Genes: WP_003658011.1 or EA1_RS04570

5. Glutamine Synthetase, EC 6.3.1.2
   ATP + L-glutamate + Ammonium -> ADP + L-glutamine + H+ + phosphate  (cytoplasm)
   Genes: 857571.5.1059_18.peg

6. glutamate dehydrogenase (NADP), EC 1.4.1.4
   L-glutamate + H2O + NADP+ <-> 2-Oxoglutarate + H+ + NADPH + Ammonium  (cytoplasm)
   Genes: 857571.5.443_8.peg

7. 1-pyrroline-5-carboxylate dehydrogenase, EC 1.5.1.12
   1-Pyrroline-5-carboxylate + 2 H2O + NAD+ -> L-glutamate + H+ + NADH  (cytoplasm)
   Genes: EA1_RS04150

8. 1-pyrroline-5-carboxylate dehydrogenase, EC 1.5.1.12
   L-Glutamate 5-semialdehyde + H2O + NAD+ -> L-glutamate + 2 H+ + NADH  (cytoplasm)
   Genes: EA1_RS04150